Vitamin B6 metabolism in Micromonospora aurantiaca ATCC 27029
Subsystem of KBase model GCF_000145235.1, a genome-scale metabolic model of Micromonospora aurantiaca ATCC 27029. It holds 9 reactions and 12 genes.
The model file names no subsystems; reactions are grouped by the subsystem or pathway that their identifiers have in BiGG, VMH, KEGG or MetaCyc, so a group may be only a fragment of its pathway.

1. D-erythrose 4-phosphate:NAD+ oxidoreductase (rxn01331_c0), EC 1.2.1.72
   H2O + NAD + D-Erythrose4-phosphate -> NADH + 2 H+ + 4-Phosphoerythronate  (cytosol)
   Genes: MICAU_RS21595

2. ATP:pyridoxal 5'-phosphotransferase (rxn00124_c0), EC 2.7.1.35
   ATP + Pyridoxal <-> ADP + Pyridoxal phosphate + H+  (cytosol)
   Genes: MICAU_RS15875

3. O-Phospho-4-hydroxy-L-threonine phospho-lyase (adding water) (rxn03446_c0), EC 4.2.3.1
   H2O + 4-(Phosphonooxy)-threonine -> Phosphate + 4-Hydroxy-L-threonine  (cytosol)
   Genes: MICAU_RS25730 and MICAU_RS28715 and MICAU_RS05715

4. ATP:pyridoxine 5'-phosphotransferase (rxn01396_c0), EC 2.7.1.-, 2.7.1.35
   ATP + Pyridoxol <-> ADP + H+ + Pyridoxine phosphate  (cytosol)
   Genes: MICAU_RS15875

5. Pyridoxine 5-phosphate:oxygen oxidoreductase (deaminating) (rxn00209_c0), EC 1.4.3.5
   O2 + Pyridoxine phosphate -> Pyridoxal phosphate + H2O2  (cytosol)
   Genes: MICAU_RS22580 and MICAU_RS02420 and MICAU_RS24955 and MICAU_RS02590

6. ATP:pyridoxal 5'-phosphotransferase (rxn01807_c0), EC 2.7.1.35
   ATP + PM <-> ADP + H+ + Pyridoxamine phosphate  (cytosol)
   Genes: MICAU_RS15875

7. Pyridoxamine-5'-phosphate:oxygen oxidoreductase (deaminating) (rxn00208_c0), EC 1.4.3.5
   H2O + O2 + Pyridoxamine phosphate -> NH3 + Pyridoxal phosphate + H2O2  (cytosol)
   Genes: MICAU_RS22580 and MICAU_RS02420 and MICAU_RS24955 and MICAU_RS02590

8. Pyridoxal 5-phosphate synthase (rxn05144_c0)
   L-Glutamine + Glyceraldehyde3-phosphate + D-Ribulose5-phosphate -> 3 H2O + Phosphate + Pyridoxal phosphate + L-Glutamate + H+  (cytosol)
   Genes: MICAU_RS11275 or MICAU_RS11270

9. O-Phospho-4-hydroxy-L-threonine:2-oxoglutarate aminotransferase (rxn03445_c0), EC 2.6.1.52
   2-Oxoglutarate + 4-(Phosphonooxy)-threonine <-> L-Glutamate + 2-Oxo-3-hydroxy-4-phosphobutanoate  (cytosol)
   Genes: MICAU_RS02580